2702.110 (emmamglass/Gardnerella_Pangenome): Selenocompound metabolism
Organism: Gardnerella vaginalis
6 reactions and 16 genes.
The model file names no subsystems; reactions are grouped by the subsystem or pathway that their identifiers have in BiGG, VMH, KEGG or MetaCyc, so a group may be only a fragment of its pathway.
Identifiers like tsm:ASU32_13775 are KEGG genes, often of other species, which seem to stand in for this genome's matching genes.

1. Hydrogen selenide:NADP+ oxidoreductase, EC 1.8.1.-, 1.8.1.9
   Selenite + 3 NADPH + 4 H+ <=> Selenide + 3 H2O + 3 NADP  (cytosol)
   Genes: tsm:ASU32_13775 or tvo:TVG1183005 or cmr:Cycma_1744 or gvg:HMPREF0421_20118

2. CHLREDRAFT_179884 aminotransferase-like protein [SP:A8JGE3_CHLRE], EC 4.4.1.16
   Selenocysteine + AH2 <=> A + L-Alanine + Selenide  (cytosol)
   Genes: rvi:RVIR1_05940 or gvh:HMPREF9231_1026 or cuj:CUL131002_1183c

3. methaneselenol:NADP+ oxidoreductase, EC 1.8.1.9
   Methylselenic acid + 2 NADPH + 3 H+ <=> Methaneselenol + 2 H2O + 2 NADP  (cytosol)
   Genes: tsm:ASU32_13775 or tvo:TVG1183005 or cmr:Cycma_1744 or gvg:HMPREF0421_20118

4. ATP:selenate adenylyltransferase, EC 2.7.7.4
   Selenate + ATP <=> PPi + Adenylylselenate  (cytosol)
   Genes: abq:ABAZ39_06030 or rpd:RPD_1153 or azt:TSH58p_03810 or pmob:HG718_01310 or rpe:RPE_1761 or gak:X907_0578

5. 5-methyltetrahydropteroyltri-L-glutamate:L-selenohomocysteine Se-methyltransferase, EC 2.1.1.13, 2.1.1.14
   5-Methyltetrahydropteroyltri-L-glutamate + Selenohomocysteine <=> Tetrahydropteroyltri-L-glutamate + Selenomethionine  (cytosol)
   Genes: daa:AKL17_2636 or gvh:HMPREF9231_0819

6. Selenomethionine:tRNAMet ligase (AMP-forming), EC 6.1.1.10
   Selenomethionine + ATP + 2 H+ + tRNA(Met) <=> Selenomethionyl-tRNA(Met) + PPi + AMP  (cytosol)
   Genes: gvg:HMPREF0421_20283